CLasA4_M13 (cristalzucsd/Liberibacter): Transport
Organism: an organism or community that the file does not name
149 reactions and 44 genes.

reaction | equation | compartment | EC | gene rule | PMID
Ketogluconate transport via diffusion  extracellular to periplasm | 2-Dehydro-D-gluconate [extracellular space] ⇌ 2-Dehydro-D-gluconate [periplasm] | several | - | - | -
2DHGLCNkt tpp | 2-Dehydro-D-gluconate [periplasm] + H+ [periplasm] → H+ [cytosol] + 2-Dehydro-D-gluconate [cytosol] | several | - | VBICanLib130745_0773 | -
DHCINM transport via diffusion  extracellular to periplasm | 3,4-Dihydroxy-trans-cinnamate [extracellular space] ⇌ 3,4-Dihydroxy-trans-cinnamate [periplasm] | several | - | - | -
DHCINM transport via diffusion   periplasm | 3,4-Dihydroxy-trans-cinnamate [periplasm] ⇌ 3,4-Dihydroxy-trans-cinnamate [cytosol] | several | - | - | -
3OXOADPt LPAREN ex RPAREN | 3-Oxoadipate [extracellular space] ⇌ 3-Oxoadipate [periplasm] | several | - | - | -
4-Hydroxybenzoate transport (extracellular) | 4-Hydroxybenzoate [extracellular space] ⇌ 4-Hydroxybenzoate [periplasm] | several | - | - | -
4-aminobutyrate transport via diffusion (extracellular to periplasm) | 4-Aminobutanoate [extracellular space] ⇌ 4-Aminobutanoate [periplasm] | several | - | - | -
4-aminobutyrate transport in via proton symport (periplasm) | H+ [periplasm] + 4-Aminobutanoate [periplasm] → H+ [cytosol] + 4-Aminobutanoate [cytosol] | several | - | - | -
Cisaconitat transport via diffusion extracellular to periplasm | Cis-Aconitate [extracellular space] ⇌ Cis-Aconitate [periplasm] | several | - | - | -
Acetate transport via diffusion (extracellular to periplasm) | Acetate [extracellular space] ⇌ Acetate [periplasm] | several | - | - | -
Acetate reversible transport via proton symport (periplasm) | H+ [periplasm] + Acetate [periplasm] → H+ [cytosol] + Acetate [cytosol] | several | - | VBICanLib130745_0297 | -
Alpha-ketoglutarate transport via diffusion (extracellular to periplasm) | 2-Oxoglutarate [extracellular space] ⇌ 2-Oxoglutarate [periplasm] | several | - | - | -
2-oxoglutarate reversible transport via symport (periplasm) | H+ [periplasm] + 2-Oxoglutarate [periplasm] ⇌ H+ [cytosol] + 2-Oxoglutarate [cytosol] | several | - | - | -
L-alanine transport via diffusion (extracellular to periplasm) | L-Alanine [extracellular space] ⇌ L-Alanine [periplasm] | several | - | - | -
L-arginine transport via diffusion (extracellular to periplasm) | L-Arginine [extracellular space] ⇌ L-Arginine [periplasm] | several | - | - | -
Arginine/ornithine antiporter (periplasm) | Ornithine [cytosol] + L-Arginine [periplasm] ⇌ L-Arginine [cytosol] + Ornithine [periplasm] | several | - | - | -
Ornithine transport via diffusion (extracellular to periplasm) | Ornithine [extracellular space] ⇌ Ornithine [periplasm] | several | - | - | -
L-arginine transport via ABC system (periplasm) | ATP [cytosol] + H2O [cytosol] + L-Arginine [periplasm] → H+ [cytosol] + ADP [cytosol] + Phosphate [cytosol] + L-Arginine [cytosol] | several | 3.6.3.21 | ((VBICanLib130745_1064) and (VBICanLib130745_0058)) or ((VBICanLib130745_1063) and (VBICanLib130745_1064) and (VBICanLib130745_0058) and (VBICanLib130745_0057)) | -
L-aspartate transport via diffusion (extracellular to periplasm) | L-Aspartate [extracellular space] ⇌ L-Aspartate [periplasm] | several | - | - | -
L-aspartate transport via ABC system (periplasm) | ATP [cytosol] + H2O [cytosol] + L-Aspartate [periplasm] → H+ [cytosol] + ADP [cytosol] + Phosphate [cytosol] + L-Aspartate [cytosol] | several | 3.6.3.21 | (VBICanLib130745_0057 and VBICanLib130745_0056 and VBICanLib130745_1063) or (VBICanLib130745_1064) | -
Aspartate transport via proton symport (2 H) (periplasm) | 2 H+ [periplasm] + L-Aspartate [periplasm] → 2 H+ [cytosol] + L-Aspartate [cytosol] | several | - | VBICanLib130745_0297 | -
Catechol transport via diffusion  extracellular to periplasm | Catechol [extracellular space] ⇌ Catechol [periplasm] | several | - | - | -
Catechol transport via diffusion   periplasm | Catechol [periplasm] ⇌ Catechol [cytosol] | several | - | - | -
Choline transport via diffusion (extracellular to periplasm) | Choline [extracellular space] ⇌ Choline [periplasm] | several | - | - | -
Choline transport via ABC system (periplasm) | ATP [cytosol] + H2O [cytosol] + Choline [periplasm] → H+ [cytosol] + ADP [cytosol] + Phosphate [cytosol] + Choline [cytosol] | several | - | (VBICanLib130745_0244 and VBICanLib130745_0243) or (VBICanLib130745_0541) or (VBICanLib130745_0653) or (VBICanLib130745_0691) | -
CHOLS LPAREN ex RPAREN | Choline sulfate [extracellular space] ⇌ Choline sulfate [periplasm] | several | - | VBICanLib130745_0382 | -
Citrate transport via diffusion (extracellular to periplasm) | Citrate [extracellular space] ⇌ Citrate [periplasm] | several | - | VBICanLib130745_0840 | -
Citrate proton symport periplasm | H+ [periplasm] + Citrate [periplasm] ⇌ H+ [cytosol] + Citrate [cytosol] | several | - | - | -
CO2 transport via diffusion (extracellular to periplasm) | CO2 [extracellular space] ⇌ CO2 [periplasm] | several | - | - | -
CO2 transporter via diffusion (periplasm) | CO2 [periplasm] ⇌ CO2 [cytosol] | several | - | - | -
Cobalt (Co+2) transport via diffusion (extracellular to periplasm) | Co2+ [extracellular space] ⇌ Co2+ [periplasm] | several | - | VBICanLib130745_0652 | -
Cobalt transport in via permease (no H+) | Co2+ [periplasm] → Co2+ [cytosol] | several | - | VBICanLib130745_0652 | -
Conyferyl alcohol transport via diffusion  extracellular to periplasm | Coniferol [extracellular space] ⇌ Coniferol [periplasm] | several | - | - | -
Conyferyl alcohol transport via diffusion   periplasm | Coniferol [periplasm] ⇌ Coniferol [cytosol] | several | - | - | -
L-carnitine transport via ABC system (periplasm) | ATP [cytosol] + H2O [cytosol] + L-Carnitine [periplasm] → H+ [cytosol] + ADP [cytosol] + Phosphate [cytosol] + L-Carnitine [cytosol] | several | - | VBICanLib130745_0501 | -
L-cysteine transport via diffusion (extracellular to periplasm) | L-Cysteine [extracellular space] ⇌ L-Cysteine [periplasm] | several | - | - | -
L-cysteine uptake via ABC system (periplasm) | ATP [cytosol] + H2O [cytosol] + L-Cysteine [periplasm] → H+ [cytosol] + ADP [cytosol] + Phosphate [cytosol] + L-Cysteine [cytosol] | several | 3.6.3.21 | VBICanLib130745_0719 and VBICanLib130745_0753 | -
Decanoate transport via diffusion (extracellular to periplasm) | Decanoate (n-C10:0) [extracellular space] ⇌ Decanoate (n-C10:0) [periplasm] | several | - | - | -
Fatty acid (dodecanoate) transport via facilitated irreversible diffusion (extracellular to periplasm) | Dodecanoate (n-C12:0) [extracellular space] ⇌ Dodecanoate (n-C12:0) [periplasm] | several | - | - | -
D-lactate transport via diffusion (extracellular to periplasm) | D-Lactate [extracellular space] ⇌ D-Lactate [periplasm] | several | - | - | -
D-lactate transport via proton symport (periplasm) | H+ [periplasm] + D-Lactate [periplasm] ⇌ H+ [cytosol] + D-Lactate [cytosol] | several | - | - | -
Ethanesulfonate transport via diffusion (extracellular to periplasm) | Ethanesulfonate [extracellular space] ⇌ Ethanesulfonate [periplasm] | several | - | - | -
Ethanesulfonate transport via ABC system (periplasm) | ATP [cytosol] + H2O [cytosol] + Ethanesulfonate [periplasm] → H+ [cytosol] + ADP [cytosol] + Phosphate [cytosol] + Ethanesulfonate [cytosol] | several | - | VBICanLib130745_0653 and VBICanLib130745_0652 and VBICanLib130745_0787 | -
Iron (II) transport via ABC system | ATP [cytosol] + H2O [cytosol] + Fe2+ [extracellular space] → H+ [cytosol] + ADP [cytosol] + Phosphate [cytosol] + Fe2+ [cytosol] | several | - | (VBICanLib130745_0243) or (VBICanLib130745_0691 and VBICanLib130745_0690 and VBICanLib130745_0687) | -
Iron  II  transport | Fe2+ [extracellular space] ⇌ Fe2+ [cytosol] | several | - | - | -
Ferulate transport via diffusion  extracellular to periplasm | Ferulate [extracellular space] ⇌ Ferulate [periplasm] | several | - | VBICanLib130745_0501 | -
Ferulate transport via diffusion   periplasm | Ferulate [periplasm] ⇌ Ferulate [cytosol] | several | - | VBICanLib130745_0501 | -
Fumarate transport via diffusion (extracellular to periplasm) | Fumarate [extracellular space] ⇌ Fumarate [periplasm] | several | - | VBICanLib130745_0077 | -
Fumarate transport via proton symport (2 H) (periplasm) | 2 H+ [periplasm] + Fumarate [periplasm] → 2 H+ [cytosol] + Fumarate [cytosol] | several | - | VBICanLib130745_0297 | -
Gallate outer membrane porin transport | Gallic acid [extracellular space] ⇌ Gallic acid [periplasm] | several | - | - | -
GAproton symport transport | H+ [periplasm] + Gallic acid [periplasm] ⇌ H+ [cytosol] + Gallic acid [cytosol] | several | - | - | -
D-gluconate transport via diffusion (extracellular to periplasm) | D-Gluconate [extracellular space] ⇌ D-Gluconate [periplasm] | several | - | - | -
D-gluconate transport via proton symport, reversible (periplasm) | H+ [periplasm] + D-Gluconate [periplasm] ⇌ H+ [cytosol] + D-Gluconate [cytosol] | several | - | VBICanLib130745_0254 | -
D-glucose transport via ABC system (periplasm) | ATP [cytosol] + H2O [cytosol] + D-Glucose [periplasm] → H+ [cytosol] + ADP [cytosol] + Phosphate [cytosol] + D-Glucose [cytosol] | several | 3.6.3.17 | (VBICanLib130745_0058) or (VBICanLib130745_0243) or (VBICanLib130745_0691) | -
L-glutamate transport via diffusion (extracellular to periplasm) | L-Glutamate [extracellular space] ⇌ L-Glutamate [periplasm] | several | - | - | -
L-glutamate transport via ABC system (periplasm) | ATP [cytosol] + H2O [cytosol] + L-Glutamate [periplasm] → H+ [cytosol] + ADP [cytosol] + Phosphate [cytosol] + L-Glutamate [cytosol] | several | 3.6.3.21 | VBICanLib130745_0071 | -
Na+/glutamate symport (periplasm) | L-Glutamate [periplasm] + Sodium [periplasm] → L-Glutamate [cytosol] + Sodium [cytosol] | several | - | VBICanLib130745_0907 | -
Glyceraldehyde transport via diffusion (extracellular to periplasm) | D-Glyceraldehyde [extracellular space] ⇌ D-Glyceraldehyde [periplasm] | several | - | (VBICanLib130745_0410) or (VBICanLib130745_0057) | -
Glycine betaine transport via diffusion (extracellular to periplasm) | Glycine betaine [extracellular space] ⇌ Glycine betaine [periplasm] | several | - | - | -
Glycolate transport via diffusion (extracellular to periplasm) | Glycolate [extracellular space] ⇌ Glycolate [periplasm] | several | - | (VBICanLib130745_0569) or (VBICanLib130745_1002) or (VBICanLib130745_1004) or (VBICanLib130745_0569) or (VBICanLib130745_1002) or (VBICanLib130745_1004) | -
Glycolate transport via proton symport, reversible (periplasm) | H+ [periplasm] + Glycolate [periplasm] ⇌ H+ [cytosol] + Glycolate [cytosol] | several | - | (VBICanLib130745_0569) or (VBICanLib130745_1002) or (VBICanLib130745_1004) or (VBICanLib130745_0569) or (VBICanLib130745_1002) or (VBICanLib130745_1004) | -
Glycerol transport via diffusion (extracellular to periplasm) | Glycerol [extracellular space] ⇌ Glycerol [periplasm] | several | - | - | -
Glycine transport via diffusion (extracellular to periplasm) | Glycine [extracellular space] ⇌ Glycine [periplasm] | several | - | - | -
Glycine transport via ABC system | ATP [cytosol] + H2O [cytosol] + Glycine [periplasm] ⇌ H+ [cytosol] + ADP [cytosol] + Phosphate [cytosol] + Glycine [cytosol] | several | - | ((VBICanLib130745_0057) and (VBICanLib130745_0055) and (VBICanLib130745_0056) and (VBICanLib130745_0058)) or (VBICanLib130745_0541) or (VBICanLib130745_0691) | -
H2O transport via diffusion (extracellular to periplasm) | H2O [extracellular space] ⇌ H2O [periplasm] | several | - | - | -
H2O transport via diffusion (periplasm) | H2O [periplasm] ⇌ H2O [cytosol] | several | - | - | -
Hydrogen transport via diffusion (extracellular to periplasm) | Hydrogen [extracellular space] ⇌ Hydrogen [periplasm] | several | - | - | -
Hydrogen transport diffusion (periplasm) | Hydrogen [periplasm] ⇌ Hydrogen [cytosol] | several | - | - | -
Bicarbonate transport (Na/HCO3 cotransport) | Bicarbonate [extracellular space] + Sodium [extracellular space] ⇌ Bicarbonate [cytosol] + Sodium [cytosol] | several | - | VBICanLib130745_0858 | -
Hexadecanoate transport via facilitated irreversible diffusion (extracellular to periplasm) | Hexadecanoate (n-C16:0) [extracellular space] ⇌ Hexadecanoate (n-C16:0) [periplasm] | several | - | - | -
L-histidine transport via diffusion (extracellular to periplasm) | L-Histidine [extracellular space] ⇌ L-Histidine [periplasm] | several | - | - | -
L-histidine transport via ABC system (periplasm) | ATP [cytosol] + H2O [cytosol] + L-Histidine [periplasm] → H+ [cytosol] + ADP [cytosol] + Phosphate [cytosol] + L-Histidine [cytosol] | several | 3.6.3.21 | VBICanLib130745_0549 | -
Hexanoate transport via diffusion (extracellular to periplasm) | Hexanoate (n-C6:0) [extracellular space] ⇌ Hexanoate (n-C6:0) [periplasm] | several | - | VBICanLib130745_0858 | -
Proton transport via diffusion (extracellular to periplasm) | H+ [extracellular space] ⇌ H+ [periplasm] | several | - | - | -
Citrate transport via diffusion extracellular to periplasm | Isocitrate [extracellular space] ⇌ Isocitrate [periplasm] | several | - | VBICanLib130745_0909 | -
ICITt kt | H+ [periplasm] + Isocitrate [periplasm] ⇌ H+ [cytosol] + Isocitrate [cytosol] | several | - | - | -
L-isoleucine transport via diffusion (extracellular to periplasm) | L-Isoleucine [extracellular space] ⇌ L-Isoleucine [periplasm] | several | - | - | -
L-isoleucine transport via ABC system (periplasm) | ATP [cytosol] + H2O [cytosol] + L-Isoleucine [periplasm] → H+ [cytosol] + ADP [cytosol] + Phosphate [cytosol] + L-Isoleucine [cytosol] | several | - | VBICanLib130745_0909 | -
Isethionate transport via diffusion (extracellular to periplasm) | Isethionic acid [extracellular space] ⇌ Isethionic acid [periplasm] | several | - | VBICanLib130745_0653 | -
Isethionate transport via ABC system (periplasm) | ATP [cytosol] + H2O [cytosol] + Isethionic acid [periplasm] → H+ [cytosol] + ADP [cytosol] + Phosphate [cytosol] + Isethionic acid [cytosol] | several | - | (VBICanLib130745_0055) or (VBICanLib130745_0057) or (VBICanLib130745_0058) | -
L-leucine transport via diffusion (extracellular to periplasm) | L-Leucine [extracellular space] ⇌ L-Leucine [periplasm] | several | - | - | -
L-leucine transport via ABC system (periplasm) | ATP [cytosol] + H2O [cytosol] + L-Leucine [periplasm] → H+ [cytosol] + ADP [cytosol] + Phosphate [cytosol] + L-Leucine [cytosol] | several | - | VBICanLib130745_0909 and VBICanLib130745_1112 | -
L-lactate transport via diffusion (extracellular to periplasm) | L-Lactate [extracellular space] ⇌ L-Lactate [periplasm] | several | - | - | -
L-lactate reversible transport via proton symport (periplasm) | H+ [periplasm] + L-Lactate [periplasm] ⇌ H+ [cytosol] + L-Lactate [cytosol] | several | - | - | -
Malate transport via diffusion (extracellular to periplasm) | L-Malate [extracellular space] ⇌ L-Malate [periplasm] | several | - | - | -
Malate transport via proton symport (2 H) (periplasm) | 2 H+ [periplasm] + L-Malate [periplasm] → 2 H+ [cytosol] + L-Malate [cytosol] | several | - | VBICanLib130745_0297 | -
L-methionine transport via diffusion (extracellular to periplasm) | L-Methionine [extracellular space] ⇌ L-Methionine [periplasm] | several | - | - | -
L-methionine transport via ABC system (periplasm) | ATP [cytosol] + H2O [cytosol] + L-Methionine [periplasm] → H+ [cytosol] + ADP [cytosol] + Phosphate [cytosol] + L-Methionine [cytosol] | several | - | (VBICanLib130745_0019) or (VBICanLib130745_0057) or (VBICanLib130745_0056) or (VBICanLib130745_0055) or (VBICanLib130745_0058) or (VBICanLib130745_0541) or (VBICanLib130745_0691) or (VBICanLib130745_0801) or (VBICanLib130745_0850) | -
Methanesulfonate transport via diffusion (extracellular to periplasm) | Methanesulfonate [extracellular space] ⇌ Methanesulfonate [periplasm] | several | - | - | -
Methanesulfonate transport via ABC system (periplasm) | ATP [cytosol] + H2O [cytosol] + Methanesulfonate [periplasm] → H+ [cytosol] + ADP [cytosol] + Phosphate [cytosol] + Methanesulfonate [cytosol] | several | - | VBICanLib130745_0652 | -
Xylt1 | M-Xylene [extracellular space] ⇌ M-Xylene [periplasm] | several | - | - | -
XYLtpp | M-Xylene [periplasm] ⇌ M-Xylene [cytosol] | several | - | - | -
Nicotinic acid transport via diffusion (extracellular to periplasm) | Nicotinate [extracellular space] ⇌ Nicotinate [periplasm] | several | - | - | -
Nicotinic acid transport via proton symport  periplasm | H+ [periplasm] + Nicotinate [periplasm] ⇌ H+ [cytosol] + Nicotinate [cytosol] | several | - | - | -
Sodium proton antiporter (H:NA is 1.5) (periplasm) | 3 H+ [periplasm] + 2 Sodium [cytosol] → 3 H+ [cytosol] + 2 Sodium [periplasm] | several | - | - | -
Sodium proton antiporter (H:NA is 2) (periplasm) | 2 H+ [periplasm] + Sodium [cytosol] → 2 H+ [cytosol] + Sodium [periplasm] | several | - | VBICanLib130745_0269 | -
Sodium transport via diffusion (extracellular to periplasm) | Sodium [extracellular space] ⇌ Sodium [periplasm] | several | - | - | -
Ammonia transport via diffusion (extracellular to periplasm) | Ammonium [extracellular space] ⇌ Ammonium [periplasm] | several | - | - | -
Ammonia reversible transport (periplasm) | Ammonium [periplasm] ⇌ Ammonium [cytosol] | several | - | - | -
Nickel transport via diffusion (extracellular to periplasm) | Nickel [extracellular space] ⇌ Nickel [periplasm] | several | - | - | -
Nickel transport via ABC system (uptake, periplasm) | ATP [cytosol] + H2O [cytosol] + Nickel [periplasm] → H+ [cytosol] + ADP [cytosol] + Phosphate [cytosol] + Nickel [cytosol] | several | 3.6.3.24 | - | -
Nitrite transport via diffusion (extracellular to periplasm) | Nitrite [extracellular space] ⇌ Nitrite [periplasm] | several | - | - | -
Nitrite transport in via proton symport, reversible (periplasm) | H+ [periplasm] + Nitrite [periplasm] ⇌ H+ [cytosol] + Nitrite [cytosol] | several | - | VBICanLib130745_0965 | -
Oxygen transport via diffusion (extracellular to periplasm) | O2 [extracellular space] ⇌ O2 [periplasm] | several | - | - | -
O2 transport via diffusion (periplasm) | O2 [periplasm] ⇌ O2 [cytosol] | several | - | - | -
Octanoate transport via diffusion (extracellular to periplasm) | Octanoate (n-C8:0) [extracellular space] ⇌ Octanoate (n-C8:0) [periplasm] | several | - | - | -
Pentasulfonate transport via diffusion  extracellular to periplasm | Pentanesulfonate [extracellular space] ⇌ Pentanesulfonate [periplasm] | several | - | - | -
Pentso3abcpp | ATP [cytosol] + H2O [cytosol] + Pentanesulfonate [periplasm] → H+ [cytosol] + ADP [cytosol] + Phosphate [cytosol] + Pentanesulfonate [cytosol] | several | - | VBICanLib130745_0653 | -
L-phenylalanine transport via diffusion (extracellular to periplasm) | L-Phenylalanine [extracellular space] ⇌ L-Phenylalanine [periplasm] | several | - | - | -
L-phenylalanine reversible transport via proton symport (periplasm) | H+ [periplasm] + L-Phenylalanine [periplasm] ⇌ H+ [cytosol] + L-Phenylalanine [cytosol] | several | - | - | -
Phosphate reversible transport via symport (periplasm) | H+ [periplasm] + Phosphate [periplasm] ⇌ H+ [cytosol] + Phosphate [cytosol] | several | - | - | -
Phosphate transport via diffusion (extracellular to periplasm) | Phosphate [extracellular space] ⇌ Phosphate [periplasm] | several | - | - | -
Phosphate transport via ABC system (uptake, periplasm) | ATP [cytosol] + H2O [cytosol] + Phosphate [periplasm] → H+ [cytosol] + ADP [cytosol] + 2 Phosphate [cytosol] | several | 3.6.3.27 | (VBICanLib130745_0539) or (VBICanLib130745_0540) or (VBICanLib130745_0541) | -
L-proline transport via diffusion (extracellular to periplasm) | L-Proline [extracellular space] ⇌ L-Proline [periplasm] | several | - | - | -
Putrescine transport via diffusion (extracellular to periplasm) | Putrescine [extracellular space] ⇌ Putrescine [periplasm] | several | - | - | -
Putrescine transport via ABC system (periplasm) | ATP [cytosol] + H2O [cytosol] + Putrescine [periplasm] → H+ [cytosol] + ADP [cytosol] + Phosphate [cytosol] + Putrescine [cytosol] | several | 3.6.3.31 | (VBICanLib130745_0019) or (VBICanLib130745_0801) or (VBICanLib130745_0850) | -
P Xylt1 | P-methyltoluene [extracellular space] ⇌ P-methyltoluene [periplasm] | several | - | - | -
P XYLtpp | P-methyltoluene [periplasm] ⇌ P-methyltoluene [cytosol] | several | - | - | -
Quinate transport via diffusion (extracellular to periplasm) | Quinate [extracellular space] ⇌ Quinate [periplasm] | several | - | - | -
Quinateproton symport transport | H+ [periplasm] + Quinate [periplasm] ⇌ H+ [cytosol] + Quinate [cytosol] | several | - | - | -
Ribose transport via diffusion (extracellular to periplasm) | D-Ribose [extracellular space] ⇌ D-Ribose [periplasm] | several | - | - | -
D-ribose transport via ABC system (periplasm) | ATP [cytosol] + H2O [cytosol] + D-Ribose [periplasm] → H+ [cytosol] + ADP [cytosol] + Phosphate [cytosol] + D-Ribose [cytosol] | several | 3.6.3.17 | (VBICanLib130745_0691) or (VBICanLib130745_0653) | -
Ribokinase | ATP + D-Ribose ⇌ H+ + ADP + Alpha-D-Ribose 5-phosphate | cytosol | 2.7.1.15 | - | -
L-serine transport via diffusion (extracellular to periplasm) | L-Serine [extracellular space] ⇌ L-Serine [periplasm] | several | - | - | -
L-serine reversible transport via proton symport (periplasm) | H+ [periplasm] + L-Serine [periplasm] ⇌ H+ [cytosol] + L-Serine [cytosol] | several | - | - | -
Sulfate transport via sodium symport | 2 Sodium [extracellular space] + Sulfate [extracellular space] ⇌ Sulfate [cytosol] + 2 Sodium [cytosol] | several | - | - | -
Sulfate transport via diffusion (extracellular to periplasm) | Sulfate [extracellular space] ⇌ Sulfate [periplasm] | several | - | - | -
Spermidine transport via diffusion (extracellular to periplasm) | Spermidine [extracellular space] ⇌ Spermidine [periplasm] | several | - | - | -
Spermidine transport via ABC system (periplasm) | ATP [cytosol] + H2O [cytosol] + Spermidine [periplasm] → H+ [cytosol] + ADP [cytosol] + Phosphate [cytosol] + Spermidine [cytosol] | several | 3.6.3.31 | VBICanLib130745_0019 | -
Succinate transport via diffusion (extracellular to periplasm) | Succinate [extracellular space] ⇌ Succinate [periplasm] | several | - | - | -
Succinate transport via proton symport (2 H) (periplasm) | 2 H+ [periplasm] + Succinate [periplasm] → 2 H+ [cytosol] + Succinate [cytosol] | several | - | VBICanLib130745_0564 | -
T4HCINNM transport via diffusion  extracellular to periplasm | Trans 4 Hydroxycinnamate [extracellular space] ⇌ Trans 4 Hydroxycinnamate [periplasm] | several | - | - | -
T4HCINNM transport via diffusion  periplasm | Trans 4 Hydroxycinnamate [periplasm] ⇌ Trans 4 Hydroxycinnamate [cytosol] | several | - | - | -
Taurine transport via diffusion (extracellular to periplasm) | Taurine [extracellular space] ⇌ Taurine [periplasm] | several | - | - | -
Taurine transport via ABC system (periplasm) | ATP [cytosol] + H2O [cytosol] + Taurine [periplasm] → H+ [cytosol] + ADP [cytosol] + Phosphate [cytosol] + Taurine [cytosol] | several | 3.6.3.36 | VBICanLib130745_0058 | -
L-threonine transport via diffusion (extracellular to periplasm) | L-Threonine [extracellular space] ⇌ L-Threonine [periplasm] | several | - | - | -
L-threonine transport via ABC system (periplasm) | ATP [cytosol] + H2O [cytosol] + L-Threonine [periplasm] → H+ [cytosol] + ADP [cytosol] + Phosphate [cytosol] + L-Threonine [cytosol] | several | - | (VBICanLib130745_0501) and (VBICanLib130745_0823) | -
Toluene  outer membrane porin transport | Toluene [extracellular space] ⇌ Toluene [periplasm] | several | - | - | -
Toluene transport via diffusion | Toluene [periplasm] ⇌ Toluene [cytosol] | several | - | VBICanLib130745_0058 | -
Thiosulfate transport via diffusion (extracellular to periplasm) | Thiosulfate [extracellular space] ⇌ Thiosulfate [periplasm] | several | - | - | -
Tetradecanoate transport via facilitated irreversible diffusion (extracellular to periplasm) | Tetradecanoate (n-C14:0) [extracellular space] ⇌ Tetradecanoate (n-C14:0) [periplasm] | several | - | - | -
L-tyrosine transport via diffusion (extracellular to periplasm) | L-Tyrosine [extracellular space] ⇌ L-Tyrosine [periplasm] | several | - | - | -
L-tyrosine reversible transport via proton symport (periplasm) | H+ [periplasm] + L-Tyrosine [periplasm] ⇌ H+ [cytosol] + L-Tyrosine [cytosol] | several | - | - | -
L-valine transport via diffusion (extracellular to periplasm) | L-Valine [extracellular space] ⇌ L-Valine [periplasm] | several | - | - | -
L-valine transport via ABC system (periplasm) | ATP [cytosol] + H2O [cytosol] + L-Valine [periplasm] → H+ [cytosol] + ADP [cytosol] + Phosphate [cytosol] + L-Valine [cytosol] | several | - | ((VBICanLib130745_1064) and (VBICanLib130745_0058)) or ((VBICanLib130745_1063) and (VBICanLib130745_1064) and (VBICanLib130745_0058) and (VBICanLib130745_0057)) | -
Vanillin transport via diffusion  extracellular to periplasm | Vanillin [extracellular space] ⇌ Vanillin [periplasm] | several | - | VBICanLib130745_0528 | -
Vanillinproton symport transport | H+ [periplasm] + Vanillin [periplasm] ⇌ H+ [cytosol] + Vanillin [cytosol] | several | - | - | -
Vanillate transport via diffusion  extracellular to periplasm | Vanillate [extracellular space] ⇌ Vanillate [periplasm] | several | - | (VBICanLib130745_0691) or (VBICanLib130745_0243) | -
Vanillateproton symport transport | H+ [periplasm] + Vanillate [periplasm] ⇌ H+ [cytosol] + Vanillate [cytosol] | several | - | VBICanLib130745_0909 | -

Genes: VBICanLib130745_0773, VBICanLib130745_0297, VBICanLib130745_1064, VBICanLib130745_0058, VBICanLib130745_1063, VBICanLib130745_0057, VBICanLib130745_0056, VBICanLib130745_0244, VBICanLib130745_0243, VBICanLib130745_0541, VBICanLib130745_0653, VBICanLib130745_0691, VBICanLib130745_0382, VBICanLib130745_0840, VBICanLib130745_0652, VBICanLib130745_0501, VBICanLib130745_0719, VBICanLib130745_0753, VBICanLib130745_0787, VBICanLib130745_0690, VBICanLib130745_0687, VBICanLib130745_0077, VBICanLib130745_0254, VBICanLib130745_0071, VBICanLib130745_0907, VBICanLib130745_0410, VBICanLib130745_0569, VBICanLib130745_1002, VBICanLib130745_1004, VBICanLib130745_0055, VBICanLib130745_0858, VBICanLib130745_0549, VBICanLib130745_0909, VBICanLib130745_1112, VBICanLib130745_0019, VBICanLib130745_0801, VBICanLib130745_0850, VBICanLib130745_0269, VBICanLib130745_0965, VBICanLib130745_0539, VBICanLib130745_0540, VBICanLib130745_0564, VBICanLib130745_0823, VBICanLib130745_0528